A KEGG organism pathway
Organism: Marivivens sp. LCG002 (Prokaryotes > Bacteria > Alphaproteobacteria > Marivivens)
The steps and any description are KEGG's general ones. This genome's genes are matched to them by orthology.

Reaction sequence 1
(1) Sulfate => Adenylyl sulfate. ATP + Sulfate <=> Diphosphate + Adenylyl sulfate (R00529, EC 2.7.7.4). Catalysed by bifunctional enzyme CysN/CysC: cysN (QQG91_02980); sulfate adenylyltransferase subunit 2: cysD (QQG91_02985).
(2) Adenylyl sulfate => 3'-Phosphoadenylyl sulfate. ATP + Adenylyl sulfate <=> ADP + 3'-Phosphoadenylyl sulfate (R00509, EC 2.7.1.25). Catalysed by bifunctional enzyme CysN/CysC: cysN.
(3) 3'-Phosphoadenylyl sulfate => Sulfite. Thioredoxin + 3'-Phosphoadenylyl sulfate <=> Thioredoxin disulfide + Sulfite + Adenosine 3',5'-bisphosphate (R02021, EC 1.8.4.8). Catalysed by phosphoadenosine phosphosulfate reductase: QQG91_04835.
(4) Sulfite => Hydrogen sulfide. Hydrogen sulfide + 3 NADP+ + 3 H2O <=> Sulfite + 3 NADPH + 3 H+ (R00858, EC 1.8.1.2). Catalysed by sulfite reductase (NADPH) flavoprotein alpha-component: QQG91_03640; sulfite reductase (NADPH) hemoprotein beta-component: QQG91_04840.

Further reactions
Thiosulfate => Sulfate. Thiosulfate + 5 H2O + 8 Ferricytochrome c <=> 2 Sulfate + 8 Ferrocytochrome c + 10 H+ (R10151). Catalysed by L-cysteine S-thiosulfotransferase: soxA (QQG91_10890); L-cysteine S-thiosulfotransferase: soxX (QQG91_10905); S-sulfosulfanyl-L-cysteine sulfohydrolase: soxB (QQG91_10885); sulfane dehydrogenase subunit SoxC: soxC (QQG91_10880); sulfur-oxidizing protein SoxY: soxY (QQG91_10900); sulfur-oxidizing protein SoxZ: soxZ (QQG91_10895); S-disulfanyl-L-cysteine oxidoreductase SoxD: QQG91_10875.

The pathway described above: Sulfur cycle - Marivivens sp. LCG002
KEGG pathway malc01320
Class: Pathway map

Modules complete in this genome
Cysteine biosynthesis, serine => cysteine (M00021)
Assimilatory sulfate reduction, sulfate => H2S (M00176)
Sulfur oxidation, SOX system, thiosulfate => sulfate (M00595)
